Lactobacillus reuteri mlc3 (Tjmoutinho/Lactobacillus): Pantothenate and CoA biosynthesis
Organism: Limosilactobacillus reuteri subsp. pararodentium
11 reactions and 7 genes.
The model file names no subsystems; reactions are grouped by the subsystem or pathway that their identifiers have in BiGG, VMH, KEGG or MetaCyc, so a group may be only a fragment of its pathway.

1. ATP:pantothenate 4'-phosphotransferase, EC 2.7.1.33
   ATP + PAN <-> ADP + H+ + 4-phosphopantothenate  (cytosol)
   Genes: 863369_._3_._peg_._512 or 863369_._3_._peg_._512

2. (R)-4'-Phosphopantothenate:L-cysteine ligase, EC 6.3.2.5
   CTP + L-Cysteine + 4-phosphopantothenate -> PPi + CMP + 2 H+ + (R)-4'-Phosphopantothenoyl-L-cysteine  (cytosol)
   Genes: 863369_._3_._peg_._1595

3. ATP:pantothenate 4'-phosphotransferase, EC 2.7.1.33
   ATP + N-Pantothenoylcysteine <-> ADP + H+ + (R)-4'-Phosphopantothenoyl-L-cysteine  (cytosol)
   Genes: 863369_._3_._peg_._512

4. N-[(R)-4'-Phosphopantothenoyl]-L-cysteine carboxy-lyase, EC 4.1.1.36
   H+ + (R)-4'-Phosphopantothenoyl-L-cysteine -> CO2 + Phosphopantetheine  (cytosol)
   Genes: 863369_._3_._peg_._1595 and 863369_._3_._peg_._1595

5. ATP:pantetheine-4'-phosphate adenylyltransferase, EC 2.7.7.3
   ATP + Phosphopantetheine <-> PPi + Dephospho-CoA  (cytosol)
   Genes: 863369_._3_._peg_._1799

6. ATP:dephospho-CoA 3'-phosphotransferase, EC 2.7.1.24
   ATP + Dephospho-CoA -> ADP + CoA + H+  (cytosol)
   Genes: 863369_._3_._peg_._291

7. ATP:pantothenate 4'-phosphotransferase, EC 2.7.1.33, 2.7.1.34
   ATP + Pantetheine <-> ADP + H+ + Phosphopantetheine  (cytosol)
   Genes: 863369_._3_._peg_._512

8. [Acyl-carrier-protein] 4'-pantetheine-phosphohydrolase, EC 3.1.4.14
   2 H+ + Phosphopantetheine + apo-ACP -> H2O + ACP  (cytosol)

9. (R)-4'-Phosphopantothenate:L-cysteine ligase, EC 6.3.2.5, 6.3.2.51
   ATP + L-Cysteine + 4-phosphopantothenate -> PPi + AMP + 2 H+ + (R)-4'-Phosphopantothenoyl-L-cysteine  (cytosol)
   Genes: 863369_._3_._peg_._1595

10. (R)-Pantoate:NADP+ 2-oxidoreductase, EC 1.1.1.169
   NADP + Pantoate <-> NADPH + H+ + 2-Dehydropantoate  (cytosol)
   Genes: (863369_._3_._peg_._56 or 863369_._3_._peg_._911) or (863369_._3_._peg_._56 or 863369_._3_._peg_._911)

11. 5,10-Methylenetetrahydrofolate:3-methyl-2-oxobutanoate hydroxymethyltransferase, EC 2.1.2.11
   H2O + 3-Methyl-2-oxobutanoate + 5-10-Methylenetetrahydrofolate <-> Tetrahydrofolate + 2-Dehydropantoate  (cytosol)
   Genes: 863369_._3_._peg_._473